Nostoc-punctiforme (paromita98/RECONSTRUCTION-OF-GENOME-SCALE-METABOLIC-MODEL): L-ascorbate biosynthesis VI (engineered pathway)
Organism: Nostoc punctiforme
5 reactions and 1 gene.

reaction | equation | compartment | EC | gene rule | PMID
rxn01107_c0: D-Glucono-1,5-lactone lactonohydrolase | H2O + Gluconolactone => H+ + GLCN | cytosol | 3.1.1.17, 3.1.1.18 | NC_010628_1_7490903_7490055 | -
rxn01829_c0: L-Arabinono-1,5-lactone lactonohydrolase | H2O + L-Arabinono-1,5-lactone => H+ + L-Arabinonate | cytosol | 3.1.1.17, 3.1.1.18 | NC_010628_1_7490903_7490055 | -
rxn02100_c0: L-Gulono-1,4-lactone lactonohydrolase | H2O + L-Gulonolactone <=> H+ + Gulonate | cytosol | 3.1.1.17, 3.1.1.18 | NC_010628_1_7490903_7490055 | -
rxn02663_c0: epsilon-Caprolactone lactonohydrolase | H2O + 2-Oxepanone => H+ + 6-Hydroxyhexanoate | cytosol | 3.1.1.17, 3.1.1.18 | NC_010628_1_7490903_7490055 | -
rxn03275_c0: L-Dehydroascorbate lactonohydrolase | H2O + Dehydroascorbate => 2,3-Dioxo-L-gulonate | cytosol | 3.1.1.17, 3.1.1.18 | NC_010628_1_7490903_7490055 | -